One subsystem of EMBL GEMs Staphylococcus simulans FDAARGOS 124, a genome-scale metabolic model of Staphylococcus simulans FDAARGOS 124: 18 reactions and 27 genes.
The model file names no subsystems; reactions are grouped by the subsystem or pathway that their identifiers have in BiGG, VMH, KEGG or MetaCyc, so a group may be only a fragment of its pathway.

- D-Glycerate 2-phosphate <-> H2O + Phosphoenolpyruvate in the cytosol. Enolase (EC 4.2.1.11), encoded by eno [WP_002481570_1].
- ADP + H+ + Phosphoenolpyruvate -> ATP + Pyruvate in the cytosol. Pyruvate kinase (EC 2.7.1.40), encoded by pyk [WP_002481172_1].
- L-Lactate + NAD+ <-> H+ + NADH + Pyruvate in the cytosol. L-lactate dehydrogenase (EC 1.1.1.27), encoded by WP_002481237.1 or WP_002481487.1.
- CoA + NAD+ + Pyruvate -> Acetyl-CoA + CO2 + NADH in the cytosol. Pyruvate dehydrogenase (EC 2.3.1.12), encoded by MUA87_RS08715 [WP_002480524_1] and MUA87_RS08710 [WP_002480525_1] and WP_061054793.1.
- NAD+ + Dihydrolipolprotein -> H+ + NADH + Lipoylprotein in the cytosol. Glycine-cleavage complex (EC 1.8.1.4), encoded by WP_061054710.1 or WP_061054793.1.
- D-Glycerate 2-phosphate <-> 3-Phospho-D-glycerate in the cytosol. Phosphoglycerate mutase (EC 5.4.2.12), encoded by MUA87_RS02645 [WP_002479750_1] or MUA87_RS11975 [WP_002480393_1] or gpmI [WP_002481569_1] or WP_061054959.1 or WP_061055014.1.
- 3-Phospho-D-glycerate + ATP <-> 3-Phospho-D-glyceroyl phosphate + ADP in the cytosol. Phosphoglycerate kinase (EC 2.7.2.3), encoded by MUA87_RS10190 [WP_002481567_1].
- Glyceraldehyde 3-phosphate + NAD+ + Phosphate <-> 3-Phospho-D-glyceroyl phosphate + H+ + NADH in the cytosol. Glyceraldehyde-3-phosphate dehydrogenase (EC 1.2.1.59), encoded by MUA87_RS05850 [WP_002481163_1] or gap [WP_002481566_1].
- D-Fructose 1,6-bisphosphate <-> Dihydroxyacetone phosphate + Glyceraldehyde 3-phosphate in the cytosol. Fructose-bisphosphate aldolase (EC 4.1.2.13), encoded by fdaB [WP_002481805_1] or WP_061055173.1.
- Dihydroxyacetone phosphate <-> Glyceraldehyde 3-phosphate in the cytosol. Triose-phosphate isomerase (EC 5.3.1.1), encoded by WP_002481568.1.
- D-Fructose 1,6-bisphosphate + H2O -> D-Fructose 6-phosphate + Phosphate in the cytosol. Fructose-bisphosphatase (EC 3.1.3.11), encoded by MUA87_RS02400 [WP_002479802_1].
- ATP + D-Fructose 6-phosphate -> ADP + D-Fructose 1,6-bisphosphate + H+ in the cytosol. Phosphofructokinase (EC 2.7.1.11), encoded by pfkA [WP_002481173_1].
- D-Glucose 6-phosphate <-> D-Fructose 6-phosphate in the cytosol. Glucose-6-phosphate isomerase (EC 5.3.1.9), encoded by MUA87_RS09495 [WP_002481869_1].
- D-Glucose 6-phosphate + H2O -> D-Glucose + Phosphate in the cytosol. Glucose-6-phosphate phosphatase (EC 3.1.3.9), encoded by MUA87_RS11345 [WP_002481355_1] or WP_061054640.1.
- ATP + D-Glucose -> ADP + D-Glucose 6-phosphate + H+ in the cytosol. Hexokinase (D-glucose:ATP) (EC 2.7.1.2), encoded by MUA87_RS06450 [WP_002481043_1].
- Glycogen + Phosphate -> D-Glucose 1-phosphate in the cytosol. Glycogen phosphorylase, no gene assigned.
- ATP + D-Glucose 1-phosphate + H+ -> ADPglucose + Diphosphate in the cytosol. Glucose-1-phosphate adenylyltransferase (EC 2.7.7.27), encoded by galU [WP_002479862_1].
- ADPglucose -> ADP + Glycogen + H+ in the cytosol. Glycogen synthase (ADPGlc) (EC 2.4.1.21), encoded by WP_002480963.1.

Genes: eno, fdaB, WP_061055173.1, MUA87_RS02400, MUA87_RS11345, WP_061054640.1, MUA87_RS05850, gap, WP_061054710.1, WP_061054793.1, WP_002480963.1, galU, MUA87_RS06450, WP_002481237.1, WP_002481487.1, MUA87_RS08715, MUA87_RS08710, pfkA, MUA87_RS09495, MUA87_RS10190, MUA87_RS02645, MUA87_RS11975, gpmI, WP_061054959.1, WP_061055014.1, pyk, WP_002481568.1

Subsystem: Glycolysis / Gluconeogenesis